Arginine and proline metabolism in an organism or community that the file does not name
Subsystem of Full_Data_Base.xml (MarindeMasLab/THG_The-Human-GEM-protocol), a genome-scale metabolic model of an organism or community that the file does not name. It holds 50 reactions and 48 genes.

- trans-3-Hydroxy-L-proline → 1-Pyrroline-2-carboxylate + H2O + H+ in the cytosol. R04374_cytosol (EC 4.2.1.77), encoded by L3HYPDH.
- L-Proline + 2-Oxoglutarate + Oxygen → Hydroxyproline + Succinate + CO2 in the endoplasmic reticulum. R01252_endoplasmic reticulum (EC 1.14.11.2), encoded by P4HA3 or P4HA1 or P4HA2.
- L-Proline + 2-Oxoglutarate + Oxygen → Hydroxyproline + Succinate + CO2 in the mitochondrion. R01252_mitochondria (EC 1.14.11.2), encoded by P4HA1.
- L-Proline + 2-Oxoglutarate + Oxygen → Hydroxyproline + Succinate + CO2 in the nucleus. R01252_nucleus (EC 1.14.11.2), encoded by P4HA2.
- Peptide + H2O + H+ → L-Proline in the cytosol. R00135_cytosol (EC 3.4.11.5), encoded by LAP3 or XPNPEP2 or XPNPEP1 or XPNPEP3 or HS or AOPEP.
- L-Proline + 2-Oxoglutarate + Oxygen → Hydroxyproline + Succinate + CO2 in the cytosol. R01252_cytosol (EC 1.14.11.2), encoded by P4HA1 or P4HA2 or P4HB.
- 2 Hydroxyproline + 3 Quinone → 2 L-1-Pyrroline-3-hydroxy-5-carboxylate + 3 Hydroquinone in the cytosol. R03295_cytosol (EC 1.5.5.3), encoded by PRODH2.
- L-Arginine + H+ → Agmatine + CO2 in the cytosol. R00566_cytosol (EC 4.1.1.19), encoded by AZIN2.
- Agmatine + H2O → Putrescine + Urea in the cytosol. R01157_cytosol (EC 3.5.3.11), encoded by AGMAT.
- Acetyl-CoA + Putrescine → CoA + N-Acetylputrescine + H+ in the cytosol. R01154_cytosol (EC 2.3.1.57), encoded by SAT1 or SAT2.
- 2 N-Acetylputrescine + H2O + 2.5 Oxygen → 2 N4-Acetylaminobutanal + 2 Ammonia + 2 Hydrogen peroxide in the cytosol. R04025_cytosol (EC 1.4.3.4), encoded by MAOB or MAOA.
- N4-Acetylaminobutanal + 2 NAD+ + H2O → 4-Acetamidobutanoate + 2 NADH + H+ in the cytosol. R05050_cytosol (EC 1.2.1.3), encoded by ALDH3B1 or ALDH3B2 or ALDH7A1 or ALDH3A2 or ALDH1B1 or L or ALDH9A1 or ALDH3A1.
- 2 Putrescine + 2.5 Oxygen + H2O → 2 4-Aminobutyraldehyde + 2 Ammonia + 2 Hydrogen peroxide in the cytosol. R01151_cytosol (EC 1.4.3.10), encoded by AOC1.
- L-Arginine + H+ → Agmatine + CO2 in the Golgi apparatus. R00566_golgi apparatus (EC 4.1.1.19), encoded by AZIN2.
- L-Arginine + H+ → Agmatine + CO2 in the mitochondrion. R00566_mitochondria (EC 4.1.1.19), encoded by AZIN2.
- L-Arginine + H+ → Agmatine + CO2 in the nucleus. R00566_nucleus (EC 4.1.1.19), encoded by AZIN2.
- 2 D-Proline + 3 Oxygen → 2 1-Pyrroline-2-carboxylate + 3 Hydrogen peroxide in the cytosol. R02894_cytosol (EC 1.4.3.3), encoded by DAO.
- L-Arginine + Oxygen + NADPH + H+ → N(omega)-Hydroxyarginine + NADP+ + H2O in the cytosol. R00558_cytosol (EC 1.14.13.39), encoded by NOS3 or NOS1 or NOS2.
- NADPH + 1.5 Oxygen + H+ + N(omega)-Hydroxyarginine → 2 H2O + NADP+ + L-Citrulline + Nitric oxide in the cytosol. R00111_cytosol (EC 1.14.13.39), encoded by NOS3 or NOS1 or NOS2.
- L-Arginine + Oxygen + NADPH + H+ → N(omega)-Hydroxyarginine + NADP+ + H2O in the nucleus. R00558_nucleus (EC 1.14.13.39), encoded by NOS3 or NOS1 or NOS2.
- NADPH + 1.5 Oxygen + H+ + N(omega)-Hydroxyarginine → 2 H2O + NADP+ + L-Citrulline + Nitric oxide in the nucleus. R00111_nucleus (EC 1.14.13.39), encoded by NOS3 or NOS1 or NOS2.
- L-Arginine + Oxygen + NADPH + H+ → N(omega)-Hydroxyarginine + NADP+ + H2O in the mitochondrion. R00558_mitochondria (EC 1.14.13.39), encoded by NOS1.
- NADPH + 1.5 Oxygen + H+ + N(omega)-Hydroxyarginine → 2 H2O + NADP+ + L-Citrulline + Nitric oxide in the mitochondrion. R00111_mitochondria (EC 1.14.13.39), encoded by NOS1.
- L-Arginine + Oxygen + NADPH + H+ → N(omega)-Hydroxyarginine + NADP+ + H2O in the Golgi apparatus. R00558_golgi apparatus (EC 1.14.13.39), encoded by NOS3.
- NADPH + 1.5 Oxygen + H+ + N(omega)-Hydroxyarginine → 2 H2O + NADP+ + L-Citrulline + Nitric oxide in the Golgi apparatus. R00111_golgi apparatus (EC 1.14.13.39), encoded by NOS3.
- L-Arginine + Oxygen + NADPH + H+ → N(omega)-Hydroxyarginine + NADP+ + H2O in the compartment x. R00558_peroxisome (EC 1.14.13.39), encoded by NOS2.
- NADPH + 1.5 Oxygen + H+ + N(omega)-Hydroxyarginine → 2 H2O + NADP+ + L-Citrulline + Nitric oxide in the compartment x. R00111_peroxisome (EC 1.14.13.39), encoded by NOS2.
- Acetyl-CoA + Putrescine → CoA + N-Acetylputrescine + H+ in the extracellular space. R01154_extracellular (EC 2.3.1.57), encoded by SAT2.
- N4-Acetylaminobutanal + 2 NAD+ + H2O → 4-Acetamidobutanoate + 2 NADH + H+ in the mitochondrion. R05050_mitochondria (EC 1.2.1.3), encoded by ALDH2.
- N4-Acetylaminobutanal + 2 NAD+ + H2O → 4-Acetamidobutanoate + 2 NADH + H+ in the extracellular space. R05050_extracellular (EC 1.2.1.3), encoded by ALDH2.
- L-Arginine + 4-Aminobutanoate → L-Ornithine + 4-Guanidinobutanoate in the mitochondrion. R01989_mitochondria (EC 2.1.4.1), encoded by GATM.
- L-Ornithine + 2-Oxoglutarate → L-Glutamate 5-semialdehyde + L-Glutamate in the mitochondrion. R00667_mitochondria (EC 2.6.1.13), encoded by OAT.
- Homocarnosine + H2O → 4-Aminobutanoate + L-Histidine in the nucleus. R01992_nucleus (EC 3.4.13.20), encoded by CNDP2.
- Homocarnosine + H2O → 4-Aminobutanoate + L-Histidine in the extracellular space. R01992_extracellular (EC 3.4.13.20), encoded by CNDP2 or CNDP1.
- L-Arginine + 4-Aminobutanoate → L-Ornithine + 4-Guanidinobutanoate in the extracellular space. R01989_extracellular (EC 2.1.4.1), encoded by GATM.
- L-erythro-4-Hydroxyglutamate + 2-Oxoglutarate + 2 H+ → (4R)-4-Hydroxy-2-oxoglutarate + L-Glutamate in the cytosol. R05052_cytosol (EC 2.6.1.1), encoded by GOT1 or GOT1L1.
- ATP + L-Glutamate → ADP + L-Glutamyl 5-phosphate in the cytosol. R00239_cytosol (EC 2.7.2.11), encoded by ALDH18A1.
- L-erythro-4-Hydroxyglutamate + NADH + 2 H+ → L-4-Hydroxyglutamate semialdehyde + NAD+ + H2O in the cytosol. R05051_cytosol (EC 1.2.1.88), encoded by L or ALDH4A1 or PRODH.
- L-Ornithine + 2-Oxoglutarate → L-Glutamate 5-semialdehyde + L-Glutamate in the cytosol. R00667_cytosol (EC 2.6.1.13), encoded by OAT.
- L-Glutamate 5-semialdehyde + Orthophosphate + NADP+ → L-Glutamyl 5-phosphate + NADPH + H+ in the cytosol. R03313_cytosol (EC 1.2.1.41), encoded by ALDH18A1.
- L-Glutamate 5-semialdehyde + 2 NAD+ + H2O → L-Glutamate + 2 NADH + H+ in the cytosol. R00245_cytosol (EC 1.2.1.88), encoded by L or ALDH4A1 or PRODH.
- L-Ornithine + 2-Oxoglutarate → L-Glutamate 5-semialdehyde + L-Glutamate in the nucleus. R00667_nucleus (EC 2.6.1.13), encoded by OAT.
- Spermine + Oxygen + H2O → Spermidine + 3-Aminopropanal + Hydrogen peroxide in the cytosol. R09076_cytosol (EC 1.5.3.16), encoded by SMOX.
- Spermine + Oxygen + H2O → Spermidine + 3-Aminopropanal + Hydrogen peroxide in the nucleus. R09076_nucleus (EC 1.5.3.16), encoded by SMOX.
- ATP + Creatine → ADP + Phosphocreatine + H+ in the cytosol. R01881_cytosol (EC 2.7.3.2), encoded by CKM or CKMT1A or CKMT2 or CKB.
- (4R)-4-Hydroxy-2-oxoglutarate → Pyruvate + Glyoxylate + 2 H+ in the mitochondrion. R00471_mitochondria (EC 4.1.3.16), encoded by HOGA1.
- 2 Putrescine + 2.5 Oxygen + H2O → 2 4-Aminobutyraldehyde + 2 Ammonia + 2 Hydrogen peroxide in the compartment x. R01151_peroxisome (EC 1.4.3.10), encoded by AOC1.
- 2 Putrescine + 2.5 Oxygen + H2O → 2 4-Aminobutyraldehyde + 2 Ammonia + 2 Hydrogen peroxide in the extracellular space. R01151_extracellular (EC 1.4.3.10), encoded by AOC1.
- Homocarnosine + H2O → 4-Aminobutanoate + L-Histidine in the cytosol. R01992_cytosol (EC 3.4.13.20), encoded by CNDP2 or CNDP1.
- 1.75 ATP + 1.5 L-Histidine + 2.75 4-Aminobutanoate → ADP + 3.25 Orthophosphate + 2.75 Homocarnosine in the cytosol. R01991_cytosol (EC 6.3.2.11), encoded by CARNS1.

Genes: L3HYPDH, P4HA1, P4HA2, P4HB, P4HA3, LAP3, XPNPEP2, XPNPEP1, XPNPEP3, HS, AOPEP, AZIN2, DAO, NOS3, NOS1, NOS2, SAT1, SAT2, MAOB, MAOA, ALDH3B1, ALDH3B2, ALDH7A1, ALDH3A2, ALDH1B1, L, ALDH9A1, ALDH3A1, ALDH2, GATM, PRODH2, CNDP2, CNDP1, CARNS1, GOT1, GOT1L1, ALDH4A1, PRODH, OAT, SMOX, CKM, CKMT1A, CKMT2, CKB, ALDH18A1, HOGA1, AGMAT, AOC1